Pyrimidine catabolism in Escherichia coli KTE76
Subsystem of AGORA2 Escherichia coli KTE76, a genome-scale metabolic model of Escherichia coli KTE76, version 2.01. It holds 17 reactions and 21 genes.

1. ATP:2-deoxy-5-hydroxymethylcytidine-5-diphosphate phosphotransferase
   2-Deoxy-5-hydroxymethylcytidine-5-diphosphate + ATP <-> 2-Deoxy-5-hydroxymethylcytidine-5-triphosphate + ADP  (cytosol)
   Genes: WP_000963837.1

2. ATP:5-hydroxymethyldeoxycytidylate phosphotransferase
   2-Deoxy-5-hydroxymethylcytidine-5-diphosphate + ADP <-> 2-Deoxy-5-hydroxymethylcytidine 5-phosphate + ATP  (cytosol)
   Genes: WP_001550726.1

3. Cytosine Deaminase, EC 3.5.4.1
   cytosine + H2O + H+ -> Ammonium + uracil  (cytosol)
   Genes: A1UO_RS23020 or WP_001550690.1

4. Pyrimidine-Nucleoside Phosphorylase (Uracil), EC 2.4.2.2, 2.4.2.3
   phosphate + Uridine <-> alpha-D-Ribose 1-phosphate + uracil  (cytosol)
   Genes: WP_000045180.1 or A1UO_RS04695

5. dCTP aminohydrolase (dUMP-forming)
   dCTP + 2 H2O -> dUMP + Ammonium + Diphosphate  (cytosol)
   Genes: WP_000553553.1 or A1UO_RS13565

6. 5-Nucleotidase (dUMP), EC 3.1.3.5, 3.1.3.89
   dUMP + H2O -> Deoxyuridine + phosphate  (cytosol)
   Genes: A1UO_RS22335 or A1UO_RS10835

7. Dihydropyrimidinase (5, 6-Dihydrouracil), EC 3.5.2.2
   5,6-dihydrouracil + H2O -> N-carbamoyl-beta-alaninate + H+  (cytosol)
   Genes: WP_001551604.1 or (A1UO_RS23865 or A1UO_RS02675)

8. Dihydropyrimidinase (Dihydrothymine), EC 3.5.2.2
   5,6-dihydrothymine + H2O -> 3-Ureidoisobutyrate + H+  (cytosol)
   Genes: WP_001551604.1 or (A1UO_RS02675 or A1UO_RS23865)

9. DUTP Diphosphatase, EC 3.6.1.-, 3.6.1.23, 3.6.1.9
   dUTP + H2O -> dUMP + H+ + Diphosphate  (cytosol)
   Genes: (WP_000976070.1 or A1UO_RS05725) or (WP_000892317.1 or A1UO_RS08735 or WP_001281927.1)

10. 5-Methylcytosine aminohydrolase, EC 3.5.4.1
   5-Methylcytosine + H2O + H+ -> Ammonium + Thymine  (cytosol)
   Genes: WP_001550690.1 or A1UO_RS23020

11. Thymidine Phosphorylase, EC 2.4.2.2, 2.4.2.4
   phosphate + Thymidine <-> 2-Deoxy-D-ribose 1-phosphate + Thymine  (cytosol)
   Genes: WP_000477829.1 or A1UO_RS01125

12. 5-Nucleotidase (UMP), EC 3.1.3.5
   H2O + UMP -> phosphate + Uridine  (cytosol)
   Genes: A1UO_RS22335

13. 5-Nucleotidase (dCMP), EC 3.1.3.5, 3.1.3.89
   dCMP + H2O -> Deoxycytidine + phosphate  (cytosol)
   Genes: A1UO_RS22335

14. Deoxycytidine Deaminase, EC 3.5.4.5
   Deoxycytidine + H2O + H+ -> Deoxyuridine + Ammonium  (cytosol)
   Genes: (WP_000553553.1 or A1UO_RS13565) or A1UO_RS22090

15. 5-Nucleotidase (CMP), EC 3.1.3.5, 3.1.3.91
   CMP + H2O -> Cytidine + phosphate  (cytosol)
   Genes: A1UO_RS22335

16. Cytidine Deaminase, EC 3.5.4.5
   Cytidine + H2O + H+ -> Ammonium + Uridine  (cytosol)
   Genes: (A1UO_RS13565 or WP_000553553.1) or A1UO_RS22090

17. 5-Nucleotidase (dTMP), EC 3.1.3.35, 3.1.3.5, 3.1.3.89
   dTMP + H2O -> phosphate + Thymidine  (cytosol)
   Genes: A1UO_RS22335